azospira_genomic (mishakula-group/community_sampling): PEPTIDOGLYCANSYN-PWY2
Organism: an organism or community that the file does not name
12 reactions and 9 genes.
The model file names no subsystems; reactions are grouped by the subsystem or pathway that their identifiers have in BiGG, VMH, KEGG or MetaCyc, so a group may be only a fragment of its pathway.

- Phosphoenolpyruvate0 [oryzae_c] + UDP-N-acetylglucosamine0 [oryzae_c] + 0.01 oryzae_UAGCVT_oryzae_c upper bound [fraction_reaction] → Phosphate0 [oryzae_c] + UDP-N-acetylglucosamine enolpyruvate0 [oryzae_c]. Phosphoenolpyruvate:UDP-N-acetyl-D-glucosamine 1-carboxyvinyl-transferase (EC 2.5.1.7), encoded by oryzae_NC_016616_1_1464752_1465996.
- H+0 [oryzae_c] + NADH0 [oryzae_c] + UDP-N-acetylglucosamine enolpyruvate0 [oryzae_c] + 0.01 oryzae_rxn02284_oryzae_c0_oryzae_c lower bound [fraction_reaction] → NAD0 [oryzae_c] + UDP-MurNAc0 [oryzae_c]. UDP-N-acetylmuramate:NADP+ oxidoreductase (EC 1.3.1.98, 1.1.1.158), encoded by oryzae_NC_016616_1_796686_797702.
- ATP0 [oryzae_c] + L-Alanine0 [oryzae_c] + UDP-MurNAc0 [oryzae_c] + 0.01 oryzae_rxn02286_oryzae_c0_oryzae_c upper bound [fraction_reaction] → Phosphate0 [oryzae_c] + H+0 [oryzae_c] + ADP0 [oryzae_c] + UDP-N-acetylmuramoyl-L-alanine0 [oryzae_c]. UDP-N-acetylmuramate:L-alanine ligase (ADP-forming) (EC 6.3.2.8), encoded by oryzae_NC_016616_1_235631_234261.
- H+0 [oryzae_c] + NADPH0 [oryzae_c] + UDP-N-acetylglucosamine enolpyruvate0 [oryzae_c] + 0.01 oryzae_rxn02285_oryzae_c0_oryzae_c lower bound [fraction_reaction] → NADP0 [oryzae_c] + UDP-MurNAc0 [oryzae_c]. UDP-N-acetylmuramate:NADP+ oxidoreductase (EC 1.3.1.98, 1.1.1.158), encoded by oryzae_NC_016616_1_796686_797702.
- ATP0 [oryzae_c] + D-Glutamate0 [oryzae_c] + UDP-N-acetylmuramoyl-L-alanine0 [oryzae_c] + 0.01 oryzae_UAMAGS_oryzae_c upper bound [fraction_reaction] → Phosphate0 [oryzae_c] + H+0 [oryzae_c] + ADP0 [oryzae_c] + UDP-N-acetylmuramoyl-L-alanyl-D-glutamate0 [oryzae_c]. UDP-N-acetylmuramoyl-L-alanine:D-glutamate ligase(ADP-forming) (EC 6.3.2.9), encoded by oryzae_NC_016616_1_239189_237870.
- ATP0 [oryzae_c] + meso-2,6-Diaminopimelate0 [oryzae_c] + UDP-N-acetylmuramoyl-L-alanyl-D-glutamate0 [oryzae_c] + 0.01 oryzae_rxn02011_oryzae_c0_oryzae_c upper bound [fraction_reaction] → Phosphate0 [oryzae_c] + H+0 [oryzae_c] + ADP0 [oryzae_c] + UDP-N-acetylmuramoyl-L-alanyl-D-gamma-glutamyl-meso-2-6-diaminopimelate0 [oryzae_c]. UDP-N-acetylmuramoyl-L-alanyl-D-glutamate:(L)-meso-2,6-diaminoheptanedioate gamma-ligase (ADP-forming) (EC 6.3.2.13), encoded by oryzae_NC_016616_1_243237_241804.
- ATP0 [oryzae_c] + Ala-Ala0 [oryzae_c] + UDP-N-acetylmuramoyl-L-alanyl-D-gamma-glutamyl-meso-2-6-diaminopimelate0 [oryzae_c] + 0.01 oryzae_rxn03164_oryzae_c0_oryzae_c upper bound [fraction_reaction] → Phosphate0 [oryzae_c] + H+0 [oryzae_c] + ADP0 [oryzae_c] + UDP-N-acetylmuramoyl-L-alanyl-D-glutamyl-6arboxy-L-lysyl-D-alanyl- D-alanine0 [oryzae_c]. UDP-N-acetylmuramoyl-L-alanyl-D-glutamyl-meso-2,6-diaminoheptanedioate:D-alanyl-D-alanine ligase(ADP-forming) (EC 6.3.2.10), encoded by oryzae_NC_016616_1_241753_240389.
- UDP-N-acetylmuramoyl-L-alanyl-D-glutamyl-6arboxy-L-lysyl-D-alanyl- D-alanine0 [oryzae_c] + Undecaprenylphosphate0 [oryzae_c] + 0.01 oryzae_rxn03904_oryzae_c0_oryzae_c upper bound [fraction_reaction] ⇌ UMP0 [oryzae_c] + Undecaprenyl-diphospho-N-acetylmuramoyl-L-alanyl-D-glutamyl-meso-2-6-diaminopimeloyl-D-alanyl-D-alanine0 [oryzae_c] + 0.01 oryzae_rxn03904_oryzae_c0_oryzae_c lower bound [fraction_reaction]. UDP-N-acetylmuramoyl-L-alanyl-gamma-D-glutamyl-meso-2,6-diaminopimeloyl-D-alanyl-D-alanine:undecaprenyl-phosphate phospho-N-acetylmuramoyl-pentapeptide-transferase (EC 2.7.8.13), encoded by oryzae_NC_016616_1_240347_239247.
- UDP-N-acetylglucosamine0 [oryzae_c] + Undecaprenyl-diphospho-N-acetylmuramoyl-L-alanyl-D-glutamyl-meso-2-6-diaminopimeloyl-D-alanyl-D-alanine0 [oryzae_c] + 0.01 oryzae_rxn03408_oryzae_c0_oryzae_c upper bound [fraction_reaction] ⇌ UDP0 [oryzae_c] + Undecaprenyl-diphospho-N-acetylmuramoyl--N-acetylglucosamine-L-ala-D-glu-meso-2-6-diaminopimeloyl-D-ala-D-ala0 [oryzae_c] + 0.01 oryzae_rxn03408_oryzae_c0_oryzae_c lower bound [fraction_reaction]. UDP-N-acetyl-D-glucosamine:undecaprenyl-diphospho-N-acetylmuramoyl-L-alanyl-gamma-D-glutamyl-meso-2,6-diaminopimeloyl-D-alanyl-D-alanine 4-beta-N-acetylglucosaminlytransferase (EC 2.4.1.227), encoded by oryzae_NC_016616_1_236686_235637.
- UDP-N-acetylglucosamine0 [oryzae_c] + MurAc(oyl-L-Ala-D-gamma-Glu-L-Lys-D-Ala-D-Ala)-diphospho- undecaprenol0 [oryzae_c] + 0.01 oryzae_UAGPT2_oryzae_c upper bound [fraction_reaction] ⇌ UDP0 [oryzae_c] + Undecaprenyl-diphospho-N-acetylmuramoyl-(N-acetylglucosamine)-L-alanyl-gamma-D-glutamyl-L-lysyl-D-alanyl-D-alanine0 [oryzae_c] + 0.01 oryzae_UAGPT2_oryzae_c lower bound [fraction_reaction]. UDP-N-acetyl-D-glucosamine:N-acetyl-alpha-D-muramyl(oyl-L-Ala-gamma-D-Glu-L-Lys-D-Ala-D-Ala)-diphosphoundecaprenol 4-beta-N-acetylglucosaminlytransferase (EC 2.4.1.227), encoded by oryzae_NC_016616_1_236686_235637.
- Undecaprenylphosphate0 [oryzae_c] + UDP-N-acetylmuramoyl-L-alanyl-D-glutamyl-L-lysyl-D-alanyl-D-alanine0 [oryzae_c] + 0.01 oryzae_rxn03903_oryzae_c0_oryzae_c upper bound [fraction_reaction] ⇌ UMP0 [oryzae_c] + MurAc(oyl-L-Ala-D-gamma-Glu-L-Lys-D-Ala-D-Ala)-diphospho- undecaprenol0 [oryzae_c] + 0.01 oryzae_rxn03903_oryzae_c0_oryzae_c lower bound [fraction_reaction]. UDPMurAc(oyl-L-Ala-D-gamma-Glu-L-Lys-D-Ala-D-Ala):undecaprenyl-phosphate phospho-N-acetylmuramoyl-pentapeptide-transferase (EC 2.7.8.13), encoded by oryzae_NC_016616_1_240347_239247.
- ATP0 [oryzae_c] + 2 D-Alanine0 [oryzae_c] + 0.01 oryzae_ALAALAr_oryzae_c upper bound [fraction_reaction] → Phosphate0 [oryzae_c] + H+0 [oryzae_c] + ADP0 [oryzae_c] + Ala-Ala0 [oryzae_c]. D-alanine:D-alanine ligase (ADP-forming) (EC 6.3.2.4), encoded by oryzae_NC_016616_1_234208_233291.

Genes: oryzae_NC_016616_1_1464752_1465996, oryzae_NC_016616_1_234208_233291, oryzae_NC_016616_1_239189_237870, oryzae_NC_016616_1_243237_241804, oryzae_NC_016616_1_796686_797702, oryzae_NC_016616_1_235631_234261, oryzae_NC_016616_1_241753_240389, oryzae_NC_016616_1_236686_235637, oryzae_NC_016616_1_240347_239247